A KEGG organism pathway
Organism: Streptococcus pneumoniae Hungary19A 6 (serotype 19A) (Prokaryotes > Bacteria > Bacilli > Streptococcus)
Genes are placed on KEGG's reference pathway by orthology. The organism may not use every step.

## Genes
* nth (SPH_1395): endonuclease III [K10773; EC 3.2.2.-, 4.2.99.18]
* ung (SPH_1283): uracil-DNA glycosylase [K03648; EC 3.2.2.27]
* mutY (SPH_1342): A/G-specific adenine glycosylase [K03575; EC 3.2.2.31]
* mutM (SPH_1071): formamidopyrimidine-DNA glycosylase [K10563; EC 3.2.2.23, 4.2.99.18]
* SPH_0283: DNA-3-methyladenine glycosylase 1 [K01246; EC 3.2.2.20]
* xth (SPH_1959): exodeoxyribonuclease III [K01142; EC 3.1.11.2]
* SPH_2227: endonuclease/exonuclease/phosphatase family [K01142; EC 3.1.11.2]
* SPH_0131: DNA polymerase I (POL I) [K02335; EC 2.7.7.7]
* recJ (SPH_0705): single-stranded-DNA-specific exonuclease RecJ [K07462; EC 3.1.-.-]
* ligA (SPH_1210): DNA ligase, NAD-dependent [K01972; EC 6.5.1.2]

This pathway is Base excision repair - Streptococcus pneumoniae Hungary19A 6 (serotype 19A).
KEGG pathway spv03410
Class: Genetic Information Processing > Replication and repair
